Cardiolipin Biosynthesis CL(10:0/a-15:0/20:0/a-25:0) (SMP0179689, PW181381)

Organism: Homo sapiens
Category: Metabolite Pathway / Metabolic

Summary
Cardiolipin (CL) is an important component of the inner mitochondrial membrane where it constitutes about 20% of the total lipid composition. It is essential for the optimal function of numerous enzymes that are involved in mitochondrial energy metabolism (Wikipedia). Cardiolipin biosynthesis occurs mainly in the mitochondria, but there also exists an alternative synthesis route for CDP-diacylglycerol that takes place in the endoplasmic reticulum. This second route may supplement this pathway. All membrane-localized enzymes are coloured dark green in the image. First, dihydroxyacetone phosphate (or glycerone phosphate) from glycolysis is used by the cytosolic enzyme glycerol-3-phosphate dehydrogenase [NAD(+)] to synthesize sn-glycerol 3-phosphate. Second, the mitochondrial outer membrane enzyme glycerol-3-phosphate acyltransferase esterifies an acyl-group to the sn-1 position of sn-glycerol 3-phosphate to form 1-acyl-sn-glycerol 3-phosphate (lysophosphatidic acid or LPA). Third, the enzyme 1-acyl-sn-glycerol-3-phosphate acyltransferase converts LPA into phosphatidic acid (PA or 1,2-diacyl-sn-glycerol 3-phosphate) by esterifying an acyl-group to the sn-2 position of the glycerol backbone. PA is then transferred to the inner mitochondrial membrane to continue cardiolipin synthesis. Fourth, magnesium-dependent phosphatidate cytidylyltransferase catalyzes the conversion of PA into CDP-diacylglycerol. Fifth, CDP-diacylglycerol--glycerol-3-phosphate 3-phosphatidyltransferase synthesizes phosphatidylglycerophosphate (PGP). Sixth, phosphatidylglycerophosphatase and protein-tyrosine phosphatase dephosphorylates PGP to form phosphatidylglycerol (PG). Last, cardiolipin synthase catalyzes the synthesis of cardiolipin by transferring a phosphatidyl group from a second CDP-diacylglycerol to PG. It requires a divalent metal cation cofactor.

References
PMID 16678169, PMID 21173190, PMID 22409430, PMID 18238778, PMID 16460752, PMID 24549054, PMID 7772607, PMID 14702039, PMID 17974005